Cardiolipin Biosynthesis CL(a-15:0/a-21:0/22:0/i-22:0) (PW375560)

Organism: Homo sapiens
Category: Metabolic

Reactions among these elements
1. Dihydroxyacetone phosphate + NADH => Glycerol 3-phosphate + NAD; enzyme: Glycerol-3-phosphate dehydrogenase [NAD(+)], cytoplasmic (GPD1)

Proteins
Glycerol-3-phosphate dehydrogenase [NAD(+)], cytoplasmic (GPD1, P21695); 1-Acyl-sn-glycerol-3-phosphate acyltransferase epsilon (AGPAT5, Q9NUQ2); Phosphatidate cytidylyltransferase 2 (CDS2, O95674); CDP-diacylglycerol--glycerol-3-phosphate 3-phosphatidyltransferase, mitochondrial (PGS1, Q32NB8); Phosphatidylglycerophosphatase and protein-tyrosine phosphatase 1 (PTPMT1, Q8WUK0); Cardiolipin synthase (CRLS1, Q9UJA2); Glycerol-3-phosphate acyltransferase

Genes in the diagram
GPAM

Metabolites
Anteisoheneicosanoyl-CoA; Anteisopentadecanoyl-CoA; CDP-DG(a-15:0/a-21:0); Coenzyme A; Cytidine monophosphate; Cytidine triphosphate; Dihydroxyacetone phosphate; Glycerol 3-phosphate; Hydrogen Ion; NAD; NADH; PG(16:0/16:0); Phosphate; Pyrophosphate; Water

Description
Cardiolipin (CL) is an important component of the inner mitochondrial membrane where it constitutes about 20% of the total lipid composition. It is essential for the optimal function of numerous enzymes that are involved in mitochondrial energy metabolism (Wikipedia). Cardiolipin biosynthesis occurs mainly in the mitochondria, but there also exists an alternative synthesis route for CDP-diacylglycerol that takes place in the endoplasmic reticulum. This second route may supplement this pathway. All membrane-localized enzymes are coloured dark green in the image. First, dihydroxyacetone phosphate (or glycerone phosphate) from glycolysis is used by the cytosolic enzyme glycerol-3-phosphate dehydrogenase [NAD(+)] to synthesize sn-glycerol 3-phosphate. Second, the mitochondrial outer membrane enzyme glycerol-3-phosphate acyltransferase esterifies an acyl-group to the sn-1 position of sn-glycerol 3-phosphate to form 1-acyl-sn-glycerol 3-phosphate (lysophosphatidic acid or LPA). Third, the enzyme 1-acyl-sn-glycerol-3-phosphate acyltransferase converts LPA into phosphatidic acid (PA or 1,2-diacyl-sn-glycerol 3-phosphate) by esterifying an acyl-group to the sn-2 position of the glycerol backbone. PA is then transferred to the inner mitochondrial membrane to continue cardiolipin synthesis. Fourth, magnesium-dependent phosphatidate cytidylyltransferase catalyzes the conversion of PA into CDP-diacylglycerol. Fifth, CDP-diacylglycerol--glycerol-3-phosphate 3-phosphatidyltransferase synthesizes phosphatidylglycerophosphate (PGP). Sixth, phosphatidylglycerophosphatase and protein-tyrosine phosphatase dephosphorylates PGP to form phosphatidylglycerol (PG). Last, cardiolipin synthase catalyzes the synthesis of cardiolipin by transferring a phosphatidyl group from a second CDP-diacylglycerol to PG. It requires a divalent metal cation cofactor.

References
PMID 16678169, PMID 21173190, PMID 22409430, PMID 18238778